AGORA2 Enterococcus faecalis SF24397: Phenylalanine metabolism
Organism: Enterococcus faecalis SF24397
11 reactions and 13 genes.

- D-Erythrose 4-phosphate + H2O + Phosphoenolpyruvate => 2-Dehydro-3-deoxy-D-arabino-heptonate 7-phosphate + phosphate in the cytosol. 3-deoxy-D-arabino-heptulosonate 7-phosphate synthetase (EC 4.1.2.15), encoded by unknown genes and UCA_RS09720.
- 2-Dehydro-3-deoxy-D-arabino-heptonate 7-phosphate => 3-Dehydroquinate + phosphate in the cytosol. 3-dehydroquinate synthase (EC 4.2.3.4), encoded by UCA_RS09725.
- 3-Dehydroquinate => 3-Dehydroshikimate + H2O in the cytosol. 3-dehydroquinate dehydratase, irreversible (EC 4.2.1.10), encoded by UCA_RS10525.
- 3-Dehydroshikimate + H+ + NADPH <=> NADP+ + Shikimate in the cytosol. shikimate dehydrogenase (EC 1.1.1.25), encoded by UCA_RS09715.
- ATP + Shikimate => ADP + H+ + Shikimate 5-phosphate in the cytosol. shikimate kinase (EC 2.7.1.71), encoded by 1158618.3.1522_1.peg.
- Phosphoenolpyruvate + Shikimate 5-phosphate <=> 5-O-(1-Carboxyvinyl)-3-phosphoshikimate + phosphate in the cytosol. 3-phosphoshikimate 1-carboxyvinyltransferase (EC 2.5.1.19), encoded by 1158618.3.1521.peg.
- 5-O-(1-Carboxyvinyl)-3-phosphoshikimate => chorismate + phosphate in the cytosol. chorismate synthase (EC 4.2.3.5), encoded by 1158618.3.1519.peg.
- chorismate => Prephenate in the cytosol. chorismate mutase (EC 5.4.99.5), encoded by 1158618.3.2741_10.peg or 1158618.3.297_10.peg.
- L-Arogenate + Oxaloacetate <=> L-aspartate + Prephenate in the cytosol. L-arogenate:2-oxoglutarate aminotransferase (EC 2.6.1.57), encoded by 1158618.3.2116_21.peg or 1158618.3.2627_16_21.peg or 1158618.3.2627_16_21.peg or 1158618.3.921_21.peg.
- H+ + Prephenate => CO2 + H2O + keto-phenylpyruvate in the cytosol. prephenate dehydratase (EC 4.2.1.51), encoded by 1158618.3.1523_13.peg.
- 2-Oxoglutarate + L-phenylalanine <=> L-glutamate + keto-phenylpyruvate in the cytosol. Phenylalanine Transaminase (EC 2.6.1.1, 2.6.1.42, 2.6.1.5, 2.6.1.57, 2.6.1.58, 2.6.1.9), encoded by 1158618.3.2116_21.peg or 1158618.3.2627_16_21.peg or 1158618.3.2627_16_21.peg or 1158618.3.921_21.peg.

Genes: 1158618.3.2741_10.peg, 1158618.3.297_10.peg, 1158618.3.1519.peg, UCA_RS09720, UCA_RS09725, UCA_RS10525, 1158618.3.2116_21.peg, 1158618.3.2627_16_21.peg, 1158618.3.921_21.peg, 1158618.3.1523_13.peg, 1158618.3.1521.peg, UCA_RS09715, 1158618.3.1522_1.peg